One subsystem of Path2Models BMID000000140872, a genome-scale metabolic model of Lactobacillus fermentum (strain NBRC 3956 / LMG 18251): 29 reactions and 42 genes.
The model assigns no subsystems; reactions are grouped by the KEGG pathway of their KEGG reaction, so a group may be only a fragment of its pathway. Arrows are two-way because the pipeline did not curate directions.

1. L-Glutamate:ammonia ligase (ADP-forming), EC 6.3.1.2
   H(+) + L-glutamine zwitterion + ADP + phosphate ⇌ NH4(+) + ATP + L-glutamate  (intracellular)
   Genes: LAF_1275 or MetaCyc_GJ2S_1323_MONOMER

2. acetyl-CoA:L-glutamate N-acetyltransferase, EC 2.1.4.1, 2.3.1.1
   H(+) + CoA + N-acetyl-L-glutamate(2-) ⇌ acetyl-CoA(4-) + L-glutamate  (intracellular)
   Genes: LAF_0725 or MetaCyc_GJ2S_770_MONOMER

3. N2-Acetyl-L-ornithine:2-oxoglutarate aminotransferase, EC 2.6.1.11
   2-oxoglutarate + N(2)-acetyl-L-ornithine zwitterion ⇌ 2-acetamido-5-oxopentanoate + L-glutamate  (intracellular)
   Genes: LAF_0723 or MetaCyc_GJ2S_768_MONOMER

4. N-acetyl-L-glutamate-5-semialdehyde:NADP+ 5-oxidoreductase (phosphrylating), EC 1.2.1.38
   H(+) + N-acetyl-L-gamma-glutamyl phosphate(3-) + NADPH ⇌ 2-acetamido-5-oxopentanoate + NADP(+) + phosphate  (intracellular)
   Genes: LAF_0726 or MetaCyc_GJ2S_771_MONOMER

5. L-Proline:NADP+ 5-oxidoreductase, EC 1.5.1.2
   2 H(+) + (S)-1-pyrroline-5-carboxylate + NADPH ⇌ L-proline + NADP(+)  (intracellular)
   Genes: LAF_1394 or MetaCyc_GJ2S_1456_MONOMER

6. trans-4-Hydroxy-L-proline:NADP+ 5-oxidoreductase, EC 1.5.1.12, 1.5.1.2
   H(+) + H(+) + NADPH + 1-pyrroline-3-hydroxy-5-carboxylate ⇌ NADP(+) + trans-4-hydroxy-L-proline zwitterion  (intracellular)
   Genes: LAF_1394

7. trans-4-Hydroxy-L-proline:NAD+ 5-oxidoreductase, EC 1.5.1.12, 1.5.1.2
   H(+) + H(+) + NADH(2-) + 1-pyrroline-3-hydroxy-5-carboxylate ⇌ NAD(+) + trans-4-hydroxy-L-proline zwitterion  (intracellular)
   Genes: LAF_1394

8. trans-4-Hydroxy-L-proline:(acceptor) oxidoreductase, EC 1.5.-.-, 1.5.1.12, 1.5.99.8
   H(+) + FADH2 + 1-pyrroline-3-hydroxy-5-carboxylate ⇌ trans-4-hydroxy-L-proline zwitterion + FAD  (intracellular)
   Genes: LAF_1394

9. L-Proline:NAD+ 5-oxidoreductase, EC 1.5.1.2, 1.5.99.8
   H(+) + H(+) + NADH(2-) + (S)-1-pyrroline-5-carboxylate ⇌ L-proline + NAD(+)  (intracellular)
   Genes: LAF_1394

10. R00135, EC 3.4.11.5
   H2O + a peptide ⇌ L-proline + a peptide  (intracellular)
   Genes: LAF_1669

11. L-ornithine ammonia-lyase (cyclizing; L-proline-forming), EC 4.3.1.12
   L-ornithinium(1+) ⇌ L-proline + NH4(+)  (intracellular)
   Genes: LAF_0928 or MetaCyc_GJ2S_973_MONOMER

12. ATP:carbamate phosphotransferase, EC 2.7.2.2
   2 H(+) + carbamoyl phosphate(2-) + ADP ⇌ CO(2) + NH4(+) + ATP  (intracellular)
   Genes: LAF_0299 or MetaCyc_GJ2S_319_MONOMER

13. Carbon-dioxide:ammonia ligase (ADP-forming,carbamate-phosphorylating), EC 6.3.4.16
   3 H(+) + carbamoyl phosphate(2-) + 2 ADP + phosphate ⇌ CO(2) + NH4(+) + H2O + 2 ATP  (intracellular)
   Genes: LAF_0299 or MetaCyc_GJ2S_772_MONOMER or MetaCyc_GJ2S_773_MONOMER or MetaCyc_GJ2S_1208_MONOMER or MetaCyc_GJ2S_1209_MONOMER or MetaCyc_GJ2S_1249_MONOMER or MetaCyc_GJ2S_1250_MONOMER

14. 4-Guanidinobutanamide amidohydrolase, EC 3.5.1.4
   H2O + 4-guanidiniumylbutanamide(1+) ⇌ 4-guanidinobutanoic acid zwitterion + NH4(+)  (intracellular)
   Genes: LAF_1175 or MetaCyc_GJ2S_1222_MONOMER

15. L-Arginine iminohydrolase, EC 3.5.3.15, 3.5.3.6
   H2O + L-argininium(1+) ⇌ NH4(+) + L-citrulline zwitterion  (intracellular)
   Genes: LAF_0300 or MetaCyc_GJ2S_320_MONOMER

16. L-Citrulline:L-aspartate ligase (AMP-forming), EC 6.3.4.5
   H(+) + diphosphate(3-) + AMP + (N(omega)-L-arginino)succinate(1-) ⇌ L-citrulline zwitterion + ATP + L-aspartate(1-)  (intracellular)
   Genes: LAF_1625 or MetaCyc_GJ2S_1694_MONOMER

17. Carbamoyl-phosphate:L-ornithine carbamoyltransferase, EC 2.1.3.3
   H(+) + L-citrulline zwitterion + phosphate ⇌ L-ornithinium(1+) + carbamoyl phosphate(2-)  (intracellular)
   Genes: LAF_0298 or MetaCyc_GJ2S_318_MONOMER

18. N2-Acetyl-L-ornithine:L-glutamate N-acetyltransferase, EC 2.3.1.35
   L-ornithinium(1+) + N-acetyl-L-glutamate(2-) ⇌ N(2)-acetyl-L-ornithine zwitterion + L-glutamate  (intracellular)
   Genes: LAF_0725 or MetaCyc_GJ2S_770_MONOMER

19. N2-Acetyl-L-ornithine amidohydrolase, EC 3.5.1.14, 3.5.1.16
   H2O + N(2)-acetyl-L-ornithine zwitterion ⇌ L-ornithinium(1+) + acetate  (intracellular)
   Genes: LAF_0725 or MetaCyc_GJ2S_1585_MONOMER

20. ATP:L-glutamate 5-phosphotransferase, EC 2.7.2.11
   ATP + L-glutamate ⇌ L-gamma-glutamyl phosphate(2-) + ADP  (intracellular)
   Genes: LAF_1357 or MetaCyc_GJ2S_1406_MONOMER

21. L-glutamate-5-semialdehyde:NADP+ 5-oxidoreductase (phosphorylating), EC 1.2.1.41
   H(+) + L-gamma-glutamyl phosphate(2-) + NADPH ⇌ L-glutamic 5-semialdehyde zwitterion + NADP(+) + phosphate  (intracellular)
   Genes: LAF_1356 or MetaCyc_GJ2S_1405_MONOMER

22. R03314
   H(+) + H2O + (S)-1-pyrroline-5-carboxylate ⇌ L-glutamic 5-semialdehyde zwitterion  (intracellular)

23. L-Arginine,NADPH:oxygen oxidoreductase (nitric-oxide-forming), EC 1.14.13.165, 1.14.13.39
   4 H2O + 2 L-citrulline zwitterion + 2 nitric oxide + 3 NADP(+) ⇌ H(+) + 4 dioxygen + 3 NADPH + 2 L-argininium(1+)  (intracellular)
   Genes: LAF_0300

24. 2-(Nomega-L-arginino)succinate arginine-lyase (fumarate-forming), EC 4.3.2.1
   L-argininium(1+) + fumarate(2-) ⇌ (N(omega)-L-arginino)succinate(1-)  (intracellular)
   Genes: LAF_1624 or MetaCyc_GJ2S_1693_MONOMER

25. L-Glutamate:NADP+ oxidoreductase (deaminating), EC 1.4.1.13, 1.4.1.2, 1.4.1.3, 1.4.1.4
   H2O + NADP(+) + L-glutamate ⇌ H(+) + NH4(+) + 2-oxoglutarate + NADPH  (intracellular)

26. Creatinine iminohydrolase, EC 3.5.4.1, 3.5.4.21
   H(+) + creatinine + H2O ⇌ NH4(+) + N-methylhydantoin  (intracellular)
   Genes: LAF_0912

27. L-Glutamine amidohydrolase, EC 1.4.1.13, 1.4.7.1, 3.5.1.2, 3.5.1.38, 4.3.3.6, 6.3.5.4, 6.3.5.5
   H2O + L-glutamine zwitterion ⇌ NH4(+) + L-glutamate  (intracellular)
   Genes: LAF_1275 or MetaCyc_GJ2S_690_MONOMER or MetaCyc_GJ2S_772_MONOMER or MetaCyc_GJ2S_773_MONOMER or MetaCyc_GJ2S_1208_MONOMER or MetaCyc_GJ2S_1209_MONOMER or MetaCyc_GJ2S_1249_MONOMER or MetaCyc_GJ2S_1250_MONOMER or MetaCyc_GJ2S_1671_MONOMER or MetaCyc_GJ2S_1905_MONOMER

28. L-proline:(acceptor) oxidoreductase, EC 1.5.99.8
   H(+) + AH2 + (S)-1-pyrroline-5-carboxylate ⇌ L-proline + an oxidized electron acceptor  (intracellular)
   Genes: LAF_1394

29. ATP:N-acetyl-L-glutamate 5-phosphotransferase, EC 2.7.2.8
   ATP + N-acetyl-L-glutamate(2-) ⇌ N-acetyl-L-gamma-glutamyl phosphate(3-) + ADP  (intracellular)
   Genes: LAF_0724 or MetaCyc_GJ2S_769_MONOMER

Subsystem: Arginine and proline metabolism